Path2Models BMID000000141619: Ascorbate and aldarate metabolism
Organism: Amycolicicoccus subflavus (strain DSM 45089 / DQS3-9A1)
4 reactions and 8 genes.
The model assigns no subsystems; reactions are grouped by the KEGG pathway of their KEGG reaction, so a group may be only a fragment of its pathway. Arrows are two-way because the pipeline did not curate directions.

reaction | equation | compartment | EC | gene rule | PMID
MNXR4588_i: L-ribulose-5-phosphate 4-epimerase | D-xylulose 5-phosphate(2-) ⇌ L-ribulose 5-phosphate(2-) | intracellular | 5.1.3.4 | AS9A_2232 or MetaCyc_GH9R_2265_MONOMER | -
MNXR5727_i: 2,5-dioxopentanoate:NADP+ 5-oxidoreductase | H2O + NADP(+) + 2,5-dioxopentanoate ⇌ 2 H(+) + 2-oxoglutarate + NADPH | intracellular | 1.2.1.-, 1.2.1.26, 1.2.1.3 | AS9A_2020 or AS9A_2267 or AS9A_2741 or AS9A_4238 | -
MNXR24865_i: UDP-glucose:NAD+ 6-oxidoreductase | H2O + UDP-D-glucose(2-) + 2 NAD(+) ⇌ 3 H(+) + 2 NADH(2-) + UDP-alpha-D-glucuronate(3-) | intracellular | 1.1.1.22 | AS9A_4097 or MetaCyc_GH9R_4135_MONOMER | -
MNXR31570_i: D-Glucuronolactone:NAD+ oxidoreductase | 3 H(+) + NADH(2-) + D-glucarate ⇌ D-glucurono-6,3-lactone + 2 H2O + NAD(+) | intracellular | 1.2.1.3 | AS9A_2020 or AS9A_2267 or AS9A_2741 or AS9A_4238 | -